EMBL GEMs Anaerovorax odorimutans DSM 5092: Transport, Outer Membrane
Organism: Anaerovorax odorimutans DSM 5092
7 reactions and 1 gene.
The model file names no subsystems; reactions are grouped by the subsystem or pathway that their identifiers have in BiGG, VMH, KEGG or MetaCyc, so a group may be only a fragment of its pathway.

reaction | equation | compartment | EC | gene rule | PMID
3MBtex: 3-methylbutanoic acid transport via diffusion (extracellular to periplasm) | 3-Methylbutanoic acid [extracellular space] <-> 3-Methylbutanoic acid [periplasm] | several | - | WP_037373214.1 | -
ASO4tex: Arsenate transporter (extracellular to periplasm) | Arsenate [extracellular space] <-> Arsenate [periplasm] | several | - | WP_037373214.1 | -
GUAtex: Guanine transport via diffusion (extracellular to periplasm) | Guanine [extracellular space] <-> Guanine [periplasm] | several | - | WP_037373214.1 | -
N2tex: Nitrogen exchange, diffusion (extra-organism to periplasm) | Nitrogen [extracellular space] <-> Nitrogen [periplasm] | several | - | WP_037373214.1 | -
TOLtex: Toluene  outer membrane porin transport | Toluene [extracellular space] <-> Toluene [periplasm] | several | - | WP_037373214.1 | -
TTDCAtexi: Tetradecanoate transport via facilitated irreversible diffusion (extracellular to periplasm) | Tetradecanoate (n-C14:0) [extracellular space] -> Tetradecanoate (n-C14:0) [periplasm] | several | - | - | -
TTDCEAtexi: Tetradecenoate transport via facilitated irreversible diffusion (extracellular to periplasm) | Tetradecenoate (n-C14:1) [extracellular space] -> Tetradecenoate (n-C14:1) [periplasm] | several | - | - | -